A KEGG organism pathway
Organism: Bacillus siamensis (Prokaryotes > Bacteria > Bacilli > Bacillus) (part 1 of 3)
Derived from the reference map by orthology, which does not show that the pathway is active here.

## Reaction sequence 1
1. Pyruvate <=> (S)-2-Acetolactate. (S)-2-Acetolactate + CO2 <=> 2 Pyruvate (R00226, EC 2.2.1.6). Catalysed by acetolactate synthase I/II/III large subunit: CWD84_02470, ilvB (CWD84_06790); acetolactate synthase I/III small subunit: ilvN (CWD84_06795).
2. (S)-2-Acetolactate <=> 3-Hydroxy-3-methyl-2-oxobutanoic acid (R05071, EC 1.1.1.86). Catalysed by ketol-acid reductoisomerase: CWD84_06800.
3. 3-Hydroxy-3-methyl-2-oxobutanoic acid <=> (R)-2,3-Dihydroxy-3-methylbutanoate. (R)-2,3-Dihydroxy-3-methylbutanoate + NADP+ <=> 3-Hydroxy-3-methyl-2-oxobutanoic acid + NADPH + H+ (R04440, EC 1.1.1.86). Catalysed by ketol-acid reductoisomerase: CWD84_06800.
  Alternative to steps 2-3: (S)-2-Acetolactate => (R)-2,3-Dihydroxy-3-methylbutanoate. (R)-2,3-Dihydroxy-3-methylbutanoate + NADP+ <=> (S)-2-Acetolactate + NADPH + H+ (R04439, EC 1.1.1.86). Catalysed by ketol-acid reductoisomerase: CWD84_06800.
4. (R)-2,3-Dihydroxy-3-methylbutanoate <=> 3-Methyl-2-oxobutanoic acid. (R)-2,3-Dihydroxy-3-methylbutanoate <=> 3-Methyl-2-oxobutanoic acid + H2O (R04441, EC 4.2.1.9). Catalysed by dihydroxy-acid dehydratase: ilvD (CWD84_10970).
5. 3-Methyl-2-oxobutanoic acid <=> L-Valine. L-Valine + 2-Oxoglutarate <=> 3-Methyl-2-oxobutanoic acid + L-Glutamate (R01214, EC 2.6.1.42). Catalysed by branched-chain amino acid aminotransferase: CWD84_01285, CWD84_20615.
6. New starting compound: 2-Oxobutanoate <=> (S)-2-Aceto-2-hydroxybutanoate. Pyruvate + 2-Oxobutanoate <=> (S)-2-Aceto-2-hydroxybutanoate + CO2 (R08648, EC 2.2.1.6). Catalysed by acetolactate synthase I/II/III large subunit: CWD84_02470, ilvB; acetolactate synthase I/III small subunit: ilvN.
7. (S)-2-Aceto-2-hydroxybutanoate <=> (R)-3-Hydroxy-3-methyl-2-oxopentanoate (R05069, EC 1.1.1.86). Catalysed by ketol-acid reductoisomerase: CWD84_06800.
8. (R)-3-Hydroxy-3-methyl-2-oxopentanoate <=> (R)-2,3-Dihydroxy-3-methylpentanoate. (R)-2,3-Dihydroxy-3-methylpentanoate + NADP+ <=> (R)-3-Hydroxy-3-methyl-2-oxopentanoate + NADPH + H+ (R05068, EC 1.1.1.86). Catalysed by ketol-acid reductoisomerase: CWD84_06800.
9. (R)-2,3-Dihydroxy-3-methylpentanoate <=> (S)-3-Methyl-2-oxopentanoic acid. (R)-2,3-Dihydroxy-3-methylpentanoate <=> (S)-3-Methyl-2-oxopentanoic acid + H2O (R05070, EC 4.2.1.9). Catalysed by dihydroxy-acid dehydratase: ilvD.
10. (S)-3-Methyl-2-oxopentanoic acid <=> L-Isoleucine. L-Isoleucine + 2-Oxoglutarate <=> (S)-3-Methyl-2-oxopentanoic acid + L-Glutamate (R02199, EC 2.6.1.42). Catalysed by branched-chain amino acid aminotransferase: CWD84_01285, CWD84_20615.

## Reaction sequence 2
1. 5-Phospho-alpha-D-ribose 1-diphosphate <=> 1-(5-Phospho-D-ribosyl)-ATP. 1-(5-Phospho-D-ribosyl)-ATP + Diphosphate <=> ATP + 5-Phospho-alpha-D-ribose 1-diphosphate (R01071, EC 2.4.2.17). Catalysed by ATP phosphoribosyltransferase: CWD84_02995; ATP phosphoribosyltransferase regulatory subunit: CWD84_02990.
2. 1-(5-Phospho-D-ribosyl)-ATP <=> Phosphoribosyl-AMP. 1-(5-Phospho-D-ribosyl)-ATP + H2O <=> Phosphoribosyl-AMP + Diphosphate (R04035, EC 3.6.1.31). Catalysed by phosphoribosyl-AMP cyclohydrolase / phosphoribosyl-ATP pyrophosphohydrolase: CWD84_03025.
3. Phosphoribosyl-AMP <=> 5-(5-Phospho-D-ribosylaminoformimino)-1-(5-phosphoribosyl)-imidazole-4-carboxamide. Phosphoribosyl-AMP + H2O <=> 5-(5-Phospho-D-ribosylaminoformimino)-1-(5-phosphoribosyl)-imidazole-4-carboxamide (R04037, EC 3.5.4.19). Catalysed by phosphoribosyl-AMP cyclohydrolase / phosphoribosyl-ATP pyrophosphohydrolase: CWD84_03025.
4. 5-(5-Phospho-D-ribosylaminoformimino)-1-(5-phosphoribosyl)-imidazole-4-carboxamide <=> N-(5'-Phospho-D-1'-ribulosylformimino)-5-amino-1-(5''-phospho-D-ribosyl)-4-imidazolecarboxamide (R04640, EC 5.3.1.16). Catalysed by phosphoribosylformimino-5-aminoimidazole carboxamide ribotide isomerase: hisA (CWD84_03015).
5. N-(5'-Phospho-D-1'-ribulosylformimino)-5-amino-1-(5''-phospho-D-ribosyl)-4-imidazolecarboxamide <=> D-erythro-1-(Imidazol-4-yl)glycerol 3-phosphate. N-(5'-Phospho-D-1'-ribulosylformimino)-5-amino-1-(5''-phospho-D-ribosyl)-4-imidazolecarboxamide + L-Glutamine <=> D-erythro-1-(Imidazol-4-yl)glycerol 3-phosphate + 1-(5'-Phosphoribosyl)-5-amino-4-imidazolecarboxamide + L-Glutamate (R04558, EC 4.3.2.10). Catalysed by imidazole glycerol-phosphate synthase subunit HisF: CWD84_03020; imidazole glycerol-phosphate synthase subunit HisH: hisH (CWD84_03010).
6. D-erythro-1-(Imidazol-4-yl)glycerol 3-phosphate <=> 3-(Imidazol-4-yl)-2-oxopropyl phosphate. D-erythro-1-(Imidazol-4-yl)glycerol 3-phosphate <=> 3-(Imidazol-4-yl)-2-oxopropyl phosphate + H2O (R03457, EC 4.2.1.19). Catalysed by imidazoleglycerol-phosphate dehydratase: CWD84_03005.
7. 3-(Imidazol-4-yl)-2-oxopropyl phosphate <=> L-Histidinol phosphate. L-Histidinol phosphate + 2-Oxoglutarate <=> 3-(Imidazol-4-yl)-2-oxopropyl phosphate + L-Glutamate (R03243, EC 2.6.1.9). Catalysed by histidinol-phosphate aminotransferase: CWD84_10570.
8. L-Histidinol phosphate <=> L-Histidinol. L-Histidinol phosphate + H2O <=> L-Histidinol + Orthophosphate (R03013, EC 3.1.3.15). Catalysed by histidinol-phosphatase (PHP family): CWD84_06175.
9. L-Histidinol <=> L-Histidinal. L-Histidinol + NAD+ <=> L-Histidinal + NADH + H+ (R03012, EC 1.1.1.23). Catalysed by histidinol dehydrogenase: hisD (CWD84_03000).
10. L-Histidinal <=> L-Histidine. L-Histidinal + H2O + NAD+ <=> L-Histidine + NADH + H+ (R01163, EC 1.1.1.23). Catalysed by histidinol dehydrogenase: hisD.

## Reaction sequence 3
1. GTP <=> 2,5-Diamino-6-(5-phospho-D-ribosylamino)pyrimidin-4(3H)-one. GTP + 4 H2O <=> Formate + 2,5-Diamino-6-(5-phospho-D-ribosylamino)pyrimidin-4(3H)-one + 2 Orthophosphate (R00425, EC 3.5.4.25). Catalysed by 3,4-dihydroxy 2-butanone 4-phosphate synthase / GTP cyclohydrolase II: CWD84_10255.
2. 2,5-Diamino-6-(5-phospho-D-ribosylamino)pyrimidin-4(3H)-one <=> 5-Amino-6-(5'-phosphoribosylamino)uracil. 2,5-Diamino-6-(5-phospho-D-ribosylamino)pyrimidin-4(3H)-one + H2O <=> 5-Amino-6-(5'-phosphoribosylamino)uracil + Ammonia (R03459, EC 3.5.4.26). Catalysed by diaminohydroxyphosphoribosylaminopyrimidine deaminase / 5-amino-6-(5-phosphoribosylamino)uracil reductase: ribD (CWD84_10245).
3. 5-Amino-6-(5'-phosphoribosylamino)uracil <=> 5-Amino-6-(5'-phospho-D-ribitylamino)uracil. 5-Amino-6-(5'-phospho-D-ribitylamino)uracil + NADP+ <=> 5-Amino-6-(5'-phosphoribosylamino)uracil + NADPH + H+ (R03458, EC 1.1.1.193). Catalysed by diaminohydroxyphosphoribosylaminopyrimidine deaminase / 5-amino-6-(5-phosphoribosylamino)uracil reductase: ribD.
4. 5-Amino-6-(5'-phospho-D-ribitylamino)uracil <=> 5-Amino-6-(1-D-ribitylamino)uracil. 5-Amino-6-(5'-phospho-D-ribitylamino)uracil + H2O <=> 5-Amino-6-(1-D-ribitylamino)uracil + Orthophosphate (R07280, EC 3.1.3.104). Catalysed by 5-amino-6-(5-phospho-D-ribitylamino)uracil phosphatase: CWD84_02565, CWD84_16180, CWD84_19885.
5. New starting compound: D-Ribulose 5-phosphate <=> L-3,4-Dihydroxybutan-2-one 4-phosphate. D-Ribulose 5-phosphate <=> L-3,4-Dihydroxybutan-2-one 4-phosphate + Formate (R07281, EC 4.1.99.12). Catalysed by 3,4-dihydroxy 2-butanone 4-phosphate synthase / GTP cyclohydrolase II: CWD84_10255.
6. 5-Amino-6-(1-D-ribitylamino)uracil + L-3,4-Dihydroxybutan-2-one 4-phosphate <=> 6,7-Dimethyl-8-(D-ribityl)lumazine. 5-Amino-6-(1-D-ribitylamino)uracil + L-3,4-Dihydroxybutan-2-one 4-phosphate <=> 6,7-Dimethyl-8-(D-ribityl)lumazine + 2 H2O + Orthophosphate (R04457, EC 2.5.1.78). Catalysed by 6,7-dimethyl-8-ribityllumazine synthase: CWD84_10260.
7. 6,7-Dimethyl-8-(D-ribityl)lumazine <=> Riboflavin. 2 6,7-Dimethyl-8-(D-ribityl)lumazine <=> Riboflavin + 5-Amino-6-(1-D-ribitylamino)uracil (R00066, EC 2.5.1.9). Catalysed by riboflavin synthase: CWD84_10250.
8. Riboflavin <=> FMN. ATP + Riboflavin <=> ADP + FMN (R00549, EC 2.7.1.26). Catalysed by riboflavin kinase / FMN adenylyltransferase: CWD84_12970.
9. FMN <=> FAD. ATP + FMN <=> Diphosphate + FAD (R00161, EC 2.7.7.2). Catalysed by riboflavin kinase / FMN adenylyltransferase: CWD84_12970.

## Reaction sequence 4
1. Chorismate <=> Isochorismate (R01717, EC 5.4.4.2). Catalysed by isochorismate synthase: CWD84_04830; menaquinone-specific isochorismate synthase: CWD84_05475.
2. Isochorismate <=> 2-Succinyl-5-enolpyruvyl-6-hydroxy-3-cyclohexene-1-carboxylate. Isochorismate + 2-Oxoglutarate <=> 2-Succinyl-5-enolpyruvyl-6-hydroxy-3-cyclohexene-1-carboxylate + CO2 (R08165, EC 2.2.1.9). Catalysed by 2-succinyl-5-enolpyruvyl-6-hydroxy-3-cyclohexene-1-carboxylate synthase: CWD84_05480.
3. 2-Succinyl-5-enolpyruvyl-6-hydroxy-3-cyclohexene-1-carboxylate <=> (1R,6R)-6-Hydroxy-2-succinylcyclohexa-2,4-diene-1-carboxylate. 2-Succinyl-5-enolpyruvyl-6-hydroxy-3-cyclohexene-1-carboxylate <=> (1R,6R)-6-Hydroxy-2-succinylcyclohexa-2,4-diene-1-carboxylate + Pyruvate (R08166, EC 4.2.99.20). Catalysed by 2-succinyl-6-hydroxy-2,4-cyclohexadiene-1-carboxylate synthase: menH (CWD84_05485).
4. (1R,6R)-6-Hydroxy-2-succinylcyclohexa-2,4-diene-1-carboxylate <=> 2-Succinylbenzoate. 2-Succinylbenzoate + H2O <=> (1R,6R)-6-Hydroxy-2-succinylcyclohexa-2,4-diene-1-carboxylate (R04031, EC 4.2.1.113). Catalysed by o-succinylbenzoate synthase: menC (CWD84_05500).
5. 2-Succinylbenzoate <=> 2-Succinylbenzoyl-CoA. ATP + 2-Succinylbenzoate + CoA <=> AMP + Diphosphate + 2-Succinylbenzoyl-CoA (R04030, EC 6.2.1.26). Catalysed by o-succinylbenzoate---CoA ligase: menE (CWD84_05495).
6. 2-Succinylbenzoyl-CoA <=> 1,4-Dihydroxy-2-naphthoyl-CoA. 2-Succinylbenzoyl-CoA <=> 1,4-Dihydroxy-2-naphthoyl-CoA + H2O (R07263, EC 4.1.3.36). Catalysed by naphthoate synthase: CWD84_05490.
7. 1,4-Dihydroxy-2-naphthoyl-CoA <=> 1,4-Dihydroxy-2-naphthoate. 1,4-Dihydroxy-2-naphthoyl-CoA + H2O <=> 1,4-Dihydroxy-2-naphthoate + CoA (R07262, EC 3.1.2.28). Catalysed by 1,4-dihydroxy-2-naphthoyl-CoA hydrolase: CWD84_04985.
8. 1,4-Dihydroxy-2-naphthoate + all-trans-Polyprenyl diphosphate <=> Demethylmenaquinol. all-trans-Polyprenyl diphosphate + 1,4-Dihydroxy-2-naphthoate <=> Demethylmenaquinol + Diphosphate + CO2 (R10757, EC 2.5.1.74). Catalysed by 1,4-dihydroxy-2-naphthoate polyprenyltransferase: CWD84_01325.
9. Demethylmenaquinol <=> Menaquinol. Demethylmenaquinol + S-Adenosyl-L-methionine <=> Menaquinol + S-Adenosyl-L-homocysteine (R09736, EC 2.1.1.163). Catalysed by demethylmenaquinone methyltransferase / 2-methoxy-6-polyprenyl-1,4-benzoquinol methylase: CWD84_10505.

## Reaction sequence 5
1. D-Glyceraldehyde 3-phosphate + Pyruvate <=> 1-Deoxy-D-xylulose 5-phosphate. Pyruvate + D-Glyceraldehyde 3-phosphate <=> 1-Deoxy-D-xylulose 5-phosphate + CO2 (R05636, EC 2.2.1.7). Catalysed by 1-deoxy-D-xylulose-5-phosphate synthase: CWD84_09645.
2. 1-Deoxy-D-xylulose 5-phosphate <=> 2-C-Methyl-D-erythritol 4-phosphate. 2-C-Methyl-D-erythritol 4-phosphate + NADP+ <=> 1-Deoxy-D-xylulose 5-phosphate + NADPH + H+ (R05688, EC 1.1.1.267). Catalysed by 1-deoxy-D-xylulose-5-phosphate reductoisomerase: CWD84_13030.
3. 2-C-Methyl-D-erythritol 4-phosphate <=> 4-(Cytidine 5'-diphospho)-2-C-methyl-D-erythritol. 2-C-Methyl-D-erythritol 4-phosphate + CTP <=> 4-(Cytidine 5'-diphospho)-2-C-methyl-D-erythritol + Diphosphate (R05633, EC 2.7.7.60). Catalysed by 2-C-methyl-D-erythritol 4-phosphate cytidylyltransferase: CWD84_21375.
4. 4-(Cytidine 5'-diphospho)-2-C-methyl-D-erythritol <=> 2-Phospho-4-(cytidine 5'-diphospho)-2-C-methyl-D-erythritol. 4-(Cytidine 5'-diphospho)-2-C-methyl-D-erythritol + ATP <=> 2-Phospho-4-(cytidine 5'-diphospho)-2-C-methyl-D-erythritol + ADP (R05634, EC 2.7.1.148). Catalysed by 4-diphosphocytidyl-2-C-methyl-D-erythritol kinase: CWD84_21685.
5. 2-Phospho-4-(cytidine 5'-diphospho)-2-C-methyl-D-erythritol <=> 2-C-Methyl-D-erythritol 2,4-cyclodiphosphate. 2-Phospho-4-(cytidine 5'-diphospho)-2-C-methyl-D-erythritol <=> 2-C-Methyl-D-erythritol 2,4-cyclodiphosphate + CMP (R05637, EC 4.6.1.12). Catalysed by 2-C-methyl-D-erythritol 2,4-cyclodiphosphate synthase: CWD84_21370.
6. 2-C-Methyl-D-erythritol 2,4-cyclodiphosphate <=> 1-Hydroxy-2-methyl-2-butenyl 4-diphosphate. 2-C-Methyl-D-erythritol 2,4-cyclodiphosphate + 2 Reduced ferredoxin <=> 1-Hydroxy-2-methyl-2-butenyl 4-diphosphate + H2O + 2 Oxidized ferredoxin (R08689, EC 1.17.7.1). Catalysed by (E)-4-hydroxy-3-methylbut-2-enyl-diphosphate synthase: CWD84_09265. Alternatively: 1-Hydroxy-2-methyl-2-butenyl 4-diphosphate + H2O + Oxidized flavodoxin <=> 2-C-Methyl-D-erythritol 2,4-cyclodiphosphate + Reduced flavodoxin (R10859, EC 1.17.7.3). Catalysed by (E)-4-hydroxy-3-methylbut-2-enyl-diphosphate synthase: CWD84_09265.
7. 1-Hydroxy-2-methyl-2-butenyl 4-diphosphate <=> Isopentenyl diphosphate. 1-Hydroxy-2-methyl-2-butenyl 4-diphosphate + 2 Reduced ferredoxin + 2 H+ <=> Isopentenyl diphosphate + 2 Oxidized ferredoxin + H2O (R05884, EC 1.17.7.4). Catalysed by 4-hydroxy-3-methylbut-2-en-1-yl diphosphate reductase: CWD84_09220.
8. Isopentenyl diphosphate <=> Dimethylallyl diphosphate (R01123, EC 5.3.3.2). Catalysed by isopentenyl-diphosphate Delta-isomerase: CWD84_10445.

## Reaction sequence 6
1. L-Glutamyl-tRNA(Glu) <=> (S)-4-Amino-5-oxopentanoate. L-Glutamyl-tRNA(Glu) + NADPH + H+ <=> (S)-4-Amino-5-oxopentanoate + tRNA(Glu) + NADP+ (R04109, EC 1.2.1.70). Catalysed by glutamyl-tRNA reductase: CWD84_06860.
2. (S)-4-Amino-5-oxopentanoate <=> 5-Aminolevulinate. 5-Aminolevulinate <=> (S)-4-Amino-5-oxopentanoate (R02272, EC 5.4.3.8). Catalysed by glutamate-1-semialdehyde 2,1-aminomutase: hemL (CWD84_06885), CWD84_17450.
3. 5-Aminolevulinate <=> Porphobilinogen. 2 5-Aminolevulinate <=> Porphobilinogen + 2 H2O (R00036, EC 4.2.1.24). Catalysed by porphobilinogen synthase: CWD84_06880.
4. Porphobilinogen <=> Hydroxymethylbilane. 4 Porphobilinogen + H2O <=> Hydroxymethylbilane + 4 Ammonia (R00084, EC 2.5.1.61). Catalysed by hydroxymethylbilane synthase: CWD84_06870.
5. Hydroxymethylbilane <=> Uroporphyrinogen III. Hydroxymethylbilane <=> Uroporphyrinogen III + H2O (R03165, EC 4.2.1.75). Catalysed by uroporphyrinogen-III synthase: CWD84_06875, CWD84_15185; uroporphyrinogen III methyltransferase / synthase: cobA (CWD84_20245).
6. Uroporphyrinogen III <=> Precorrin 2. 2 S-Adenosyl-L-methionine + Uroporphyrinogen III <=> 2 S-Adenosyl-L-homocysteine + Precorrin 2 (R03194, EC 2.1.1.107). Catalysed by uroporphyrin-III C-methyltransferase: cobA (CWD84_13510); uroporphyrinogen III methyltransferase / synthase: cobA.
7. Precorrin 2 <=> Sirohydrochlorin. Precorrin 2 + NAD+ <=> Sirohydrochlorin + NADH + H+ (R03947, EC 1.3.1.76). Catalysed by precorrin-2 dehydrogenase: CWD84_13500.
8. Sirohydrochlorin <=> Siroheme. Siroheme + 2 H+ <=> Fe2+ + Sirohydrochlorin (R02864, EC 4.99.1.4). Catalysed by sirohydrochlorin ferrochelatase: CWD84_13505.

## Reaction sequence 7
1. Phosphoenolpyruvate + D-Erythrose 4-phosphate <=> 2-Dehydro-3-deoxy-D-arabino-heptonate 7-phosphate. Phosphoenolpyruvate + D-Erythrose 4-phosphate + H2O <=> 2-Dehydro-3-deoxy-D-arabino-heptonate 7-phosphate + Orthophosphate (R01826, EC 2.5.1.54). Catalysed by 3-deoxy-7-phosphoheptulonate synthase / chorismate mutase: CWD84_06015.
2. 2-Dehydro-3-deoxy-D-arabino-heptonate 7-phosphate <=> 3-Dehydroquinate. 2-Dehydro-3-deoxy-D-arabino-heptonate 7-phosphate <=> 3-Dehydroquinate + Orthophosphate (R03083, EC 4.2.3.4). Catalysed by 3-dehydroquinate synthase: CWD84_10530.
3. 3-Dehydroquinate <=> 3-Dehydroshikimate. 3-Dehydroquinate <=> 3-Dehydroshikimate + H2O (R03084, EC 4.2.1.10). Catalysed by 3-dehydroquinate dehydratase I: CWD84_18045.
4. 3-Dehydroshikimate <=> Shikimate. Shikimate + NADP+ <=> 3-Dehydroshikimate + NADPH + H+ (R02413, EC 1.1.1.25). Catalysed by shikimate dehydrogenase: CWD84_08965.
5. Shikimate <=> Shikimate 3-phosphate. ATP + Shikimate <=> ADP + Shikimate 3-phosphate (R02412, EC 2.7.1.71). Catalysed by shikimate kinase: CWD84_20285.
6. Shikimate 3-phosphate <=> 5-O-(1-Carboxyvinyl)-3-phosphoshikimate. Phosphoenolpyruvate + Shikimate 3-phosphate <=> Orthophosphate + 5-O-(1-Carboxyvinyl)-3-phosphoshikimate (R03460, EC 2.5.1.19). Catalysed by 3-phosphoshikimate 1-carboxyvinyltransferase: aroA (CWD84_10580).
7. 5-O-(1-Carboxyvinyl)-3-phosphoshikimate <=> Chorismate. 5-O-(1-Carboxyvinyl)-3-phosphoshikimate <=> Chorismate + Orthophosphate (R01714, EC 4.2.3.5). Catalysed by chorismate synthase: CWD84_10525.

## Reaction sequence 8
1. L-Aspartate <=> 4-Phospho-L-aspartate. ATP + L-Aspartate <=> ADP + 4-Phospho-L-aspartate (R00480, EC 2.7.2.4). Catalysed by aspartate kinase: CWD84_06675, CWD84_12925, CWD84_20005.
2. 4-Phospho-L-aspartate <=> L-Aspartate 4-semialdehyde. L-Aspartate 4-semialdehyde + Orthophosphate + NADP+ <=> 4-Phospho-L-aspartate + NADPH + H+ (R02291, EC 1.2.1.11). Catalysed by aspartate-semialdehyde dehydrogenase: asd (CWD84_12930).
3. L-Aspartate 4-semialdehyde <=> L-Homoserine. L-Homoserine + NAD+ <=> L-Aspartate 4-semialdehyde + NADH + H+ (R01773, EC 1.1.1.3). Catalysed by homoserine dehydrogenase: CWD84_04560. Alternatively: L-Homoserine + NADP+ <=> L-Aspartate 4-semialdehyde + NADPH + H+ (R01775, EC 1.1.1.3). Catalysed by homoserine dehydrogenase: CWD84_04560.
4. L-Homoserine <=> O-Phospho-L-homoserine. ATP + L-Homoserine <=> ADP + O-Phospho-L-homoserine (R01771, EC 2.7.1.39). Catalysed by homoserine kinase: CWD84_04570.
5. O-Phospho-L-homoserine <=> L-Threonine. O-Phospho-L-homoserine + H2O <=> L-Threonine + Orthophosphate (R01466, EC 4.2.3.1). Catalysed by threonine synthase: CWD84_04565.

## Reaction sequence 9 (genes listed for only part of it)
1. Prephenate <=> 3-[(4R)-4-Hydroxycyclohexa-1,5-dien-1-yl]-2-oxopropanoate. Prephenate <=> 3-[(4R)-4-Hydroxycyclohexa-1,5-dien-1-yl]-2-oxopropanoate + CO2 (R10934, EC 4.1.1.100). Catalysed by prephenate decarboxylase: CWD84_01660.
2. 3-[(4R)-4-Hydroxycyclohexa-1,5-dien-1-yl]-2-oxopropanoate <=> 3-[(1E,4R)-4-Hydroxycyclohex-2-en-1-ylidene]-2-oxopropanoate (R11065, EC 5.3.3.19). Catalysed by 3-[(4R)-4-hydroxycyclohexa-1,5-dien-1-yl]-2-oxopropanoate isomerase: CWD84_01665.
3. 3-[(1E,4R)-4-Hydroxycyclohex-2-en-1-ylidene]-2-oxopropanoate => (3E)-3-[(1R,5R,6S)-5-Hydroxy-7-oxabicyclo[4.1.0]heptan-2-ylidene]-2-oxopropanoate. Reaction R11066. No gene is listed for this step.
4. (3E)-3-[(1R,5R,6S)-5-Hydroxy-7-oxabicyclo[4.1.0]heptan-2-ylidene]-2-oxopropanoate <=> 3-[(1R,2S,5R,6S)-5-Hydroxy-7-oxabicyclo[4.1.0]heptan-2-yl]-2-oxopropanoate. (3E)-3-[(1R,5R,6S)-5-Hydroxy-7-oxabicyclo[4.1.0]heptan-2-ylidene]-2-oxopropanoate + NADH + H+ <=> 3-[(1R,2S,5R,6S)-5-Hydroxy-7-oxabicyclo[4.1.0]heptan-2-yl]-2-oxopropanoate + NAD+ (R11067). Catalysed by bacilysin biosynthesis oxidoreductase BacG: CWD84_01690.
5. 3-[(1R,2S,5R,6S)-5-Hydroxy-7-oxabicyclo[4.1.0]heptan-2-yl]-2-oxopropanoate <=> L-Dihydroanticapsin. 3-[(1R,2S,5R,6S)-5-Hydroxy-7-oxabicyclo[4.1.0]heptan-2-yl]-2-oxopropanoate + L-Phenylalanine <=> L-Dihydroanticapsin + Phenylpyruvate (R11068). Catalysed by bacilysin biosynthesis transaminase BacF: CWD84_01685.
6. L-Dihydroanticapsin <=> L-Anticapsin. L-Dihydroanticapsin + NAD+ <=> L-Anticapsin + NADH + H+ (R10917, EC 1.1.1.385). Catalysed by dihydroanticapsin dehydrogenase: CWD84_01670.
7. L-Anticapsin <=> Bacilysin. L-Anticapsin + L-Alanine + ATP <=> Bacilysin + Orthophosphate + ADP (R11064, EC 6.3.2.49). Catalysed by L-alanine-L-anticapsin ligase: CWD84_01675.

## Reaction sequence 10
1. L-Valine <=> 3-Methyl-2-oxobutanoic acid. Reaction R01214 (CWD84_01285, CWD84_20615), as in step 5 of reaction sequence 1.
2. 3-Methyl-2-oxobutanoic acid <=> 2-Dehydropantoate. 5,10-Methylenetetrahydrofolate + 3-Methyl-2-oxobutanoic acid + H2O <=> Tetrahydrofolate + 2-Dehydropantoate (R01226, EC 2.1.2.11). Catalysed by 3-methyl-2-oxobutanoate hydroxymethyltransferase: panB (CWD84_10670).
3. 2-Dehydropantoate <=> (R)-Pantoate. (R)-Pantoate + NADP+ <=> 2-Dehydropantoate + NADPH + H+ (R02472, EC 1.1.1.169). Catalysed by 2-dehydropantoate 2-reductase: CWD84_13750, CWD84_14160.
4. New starting compound: L-Aspartate <=> beta-Alanine. L-Aspartate <=> beta-Alanine + CO2 (R00489, EC 4.1.1.11). Catalysed by aspartate 1-decarboxylase: panD (CWD84_10680).
5. (R)-Pantoate + beta-Alanine <=> Pantothenate. ATP + (R)-Pantoate + beta-Alanine <=> AMP + Diphosphate + Pantothenate (R02473, EC 6.3.2.1). Catalysed by pantoate--beta-alanine ligase: CWD84_10675.

## Reaction sequence 11
1. 3-Methyl-2-oxobutanoic acid + Acetyl-CoA <=> alpha-Isopropylmalate. alpha-Isopropylmalate + CoA <=> Acetyl-CoA + 3-Methyl-2-oxobutanoic acid + H2O (R01213, EC 2.3.3.13). Catalysed by 2-isopropylmalate synthase: CWD84_06805.
2. alpha-Isopropylmalate <=> (2R,3S)-3-Isopropylmalate. alpha-Isopropylmalate <=> 2-Isopropylmaleate + H2O (R03968, EC 4.2.1.33). Catalysed by 3-isopropylmalate/(R)-2-methylmalate dehydratase large subunit: leuC (CWD84_06815); 3-isopropylmalate/(R)-2-methylmalate dehydratase small subunit: leuD (CWD84_06820). Then: (2R,3S)-3-Isopropylmalate <=> 2-Isopropylmaleate + H2O (R04001, EC 4.2.1.33). Catalysed by 3-isopropylmalate/(R)-2-methylmalate dehydratase large subunit: leuC; 3-isopropylmalate/(R)-2-methylmalate dehydratase small subunit: leuD.
3. (2R,3S)-3-Isopropylmalate => 4-Methyl-2-oxopentanoate. (2R,3S)-3-Isopropylmalate + NAD+ <=> (2S)-2-Isopropyl-3-oxosuccinate + NADH + H+ (R04426, EC 1.1.1.85). Catalysed by 3-isopropylmalate dehydrogenase: leuB (CWD84_06810). Then: 4-Methyl-2-oxopentanoate + CO2 <=> (2S)-2-Isopropyl-3-oxosuccinate (R01652). Non-enzymatic.

## Reaction sequence 12
1. D-Glucose 1-phosphate <=> dTDP-glucose. dTTP + D-Glucose 1-phosphate <=> Diphosphate + dTDP-glucose (R02328, EC 2.7.7.24). Catalysed by glucose-1-phosphate thymidylyltransferase: CWD84_01610.
2. dTDP-glucose <=> dTDP-4-oxo-6-deoxy-D-glucose. dTDP-glucose <=> dTDP-4-oxo-6-deoxy-D-glucose + H2O (R06513, EC 4.2.1.46). Catalysed by dTDP-glucose 4,6-dehydratase: rfbB (CWD84_01615).
3. dTDP-4-oxo-6-deoxy-D-glucose <=> dTDP-4-dehydro-beta-L-rhamnose (R06514, EC 5.1.3.13). Catalysed by dTDP-4-dehydrorhamnose 3,5-epimerase: CWD84_01625.
4. dTDP-4-dehydro-beta-L-rhamnose <=> dTDP-L-rhamnose. dTDP-L-rhamnose + NADP+ <=> dTDP-4-dehydro-beta-L-rhamnose + NADPH + H+ (R02777, EC 1.1.1.133). Catalysed by dTDP-4-dehydrorhamnose reductase: rfbD (CWD84_01620).

## Reaction sequence 13
1. Dimethylallyl diphosphate + Isopentenyl diphosphate <=> Geranyl diphosphate. Dimethylallyl diphosphate + Isopentenyl diphosphate <=> Diphosphate + Geranyl diphosphate (R01658, EC 2.5.1.1). Catalysed by geranylgeranyl diphosphate synthase, type II: CWD84_09640.
2. Geranyl diphosphate + Isopentenyl diphosphate <=> trans,trans-Farnesyl diphosphate. Geranyl diphosphate + Isopentenyl diphosphate <=> Diphosphate + trans,trans-Farnesyl diphosphate (R02003, EC 2.5.1.10). Catalysed by geranylgeranyl diphosphate synthase, type II: CWD84_09640.
3. trans,trans-Farnesyl diphosphate + Isopentenyl diphosphate <=> Geranylgeranyl diphosphate. trans,trans-Farnesyl diphosphate + Isopentenyl diphosphate <=> Diphosphate + Geranylgeranyl diphosphate (R02061, EC 2.5.1.29). Catalysed by geranylgeranyl diphosphate synthase, type II: CWD84_09640.

## Reaction sequence 14
1. L-Serine <=> O-Acetyl-L-serine. L-Serine + Acetyl-CoA <=> O-Acetyl-L-serine + CoA (R00586, EC 2.3.1.30). Catalysed by serine O-acetyltransferase: cysE (CWD84_21360).
2. O-Acetyl-L-serine + Hydrogen sulfide <=> L-Cysteine. O-Acetyl-L-serine + Hydrogen sulfide <=> L-Cysteine + Acetate (R00897, EC 2.5.1.47). Catalysed by cysteine synthase: cysK (CWD84_05810), cysK (CWD84_21540).

## Reaction sequence 15 (genes listed for only part of it)
1. L-Glutamate <=> L-Glutamyl-tRNA(Glu). Reaction R05578. No gene is listed for this step.
2. L-Glutamyl-tRNA(Glu) <=> (S)-4-Amino-5-oxopentanoate. Reaction R04109 (CWD84_06860), as in step 1 of reaction sequence 6.
3. (S)-4-Amino-5-oxopentanoate <=> 5-Aminolevulinate. Reaction R02272 (hemL, CWD84_17450), as in step 2 of reaction sequence 6.
4. 5-Aminolevulinate <=> Porphobilinogen. Reaction R00036 (CWD84_06880), as in step 3 of reaction sequence 6.
5. Porphobilinogen <=> Hydroxymethylbilane. Reaction R00084 (CWD84_06870), as in step 4 of reaction sequence 6.
6. Hydroxymethylbilane <=> Uroporphyrinogen III. Reaction R03165 (CWD84_06875, CWD84_15185, cobA), as in step 5 of reaction sequence 6.
7. Uroporphyrinogen III <=> Coproporphyrinogen III. Uroporphyrinogen III <=> Coproporphyrinogen III + 4 CO2 (R03197, EC 4.1.1.37). Catalysed by uroporphyrinogen decarboxylase: CWD84_16565.
8. Coproporphyrinogen III <=> Protoporphyrinogen IX. Coproporphyrinogen III + 2 S-Adenosyl-L-methionine <=> Protoporphyrinogen IX + 2 CO2 + 2 L-Methionine + 2 5'-Deoxyadenosine (R06895, EC 1.3.98.3). Catalysed by oxygen-independent coproporphyrinogen III oxidase: CWD84_09050, CWD84_16730.
9. Protoporphyrinogen IX <=> Protoporphyrin. Protoporphyrinogen IX + 3 Oxygen <=> Protoporphyrin + 3 Hydrogen peroxide (R03222, EC 1.3.3.4). Catalysed by protoporphyrinogen/coproporphyrinogen III oxidase: CWD84_16555.
10. Protoporphyrin <=> Heme. Protoporphyrin + Fe2+ <=> Heme + 2 H+ (R00310, EC 4.98.1.1). Catalysed by protoporphyrin/coproporphyrin ferrochelatase: hemH (CWD84_16560).

## Reaction sequence 16
1. L-Aspartate <=> 4-Phospho-L-aspartate. Reaction R00480 (CWD84_06675, CWD84_12925, CWD84_20005), as in step 1 of reaction sequence 8.
2. 4-Phospho-L-aspartate <=> L-Aspartate 4-semialdehyde. Reaction R02291 (asd), as in step 2 of reaction sequence 8.

The pathway described above: Biosynthesis of secondary metabolites - Bacillus siamensis
KEGG pathway bsia01110
Class: Pathway map
